ReBMGlcn (HelgeMonsson/MasterThesis): Methionine Metabolism
Organism: Escherichia coli str. K-12 substr. MG1655
19 reactions and 20 genes.
The model file names no subsystems; reactions are grouped by the subsystem or pathway that their identifiers have in BiGG, VMH, KEGG or MetaCyc, so a group may be only a fragment of its pathway.

1. Homoserine O-succinyltransferase (HSST), EC 2.3.1.46
   L-Homoserine + Succinyl-CoA → CoA + O-Succinyl-L-homoserine  (cytosol)
   Genes: metA [b4013]

2. O-succinylhomoserine lyase (L-cysteine) (SHSL1), EC 2.5.1.48
   L-Cysteine + O-Succinyl-L-homoserine → L-Cystathionine + H+ + Succinate  (cytosol)
   Genes: metB [b3939]

3. Cystathionine b-lyase (CYSTL), EC 4.4.1.8
   L-Cystathionine + H2O → L-Homocysteine + Ammonium + Pyruvate  (cytosol)
   Genes: metC [b3008] or malY [b1622]

4. Homocysteine S-methyltransferase (HCYSMT), EC 2.1.1, 2.1.1.10
   S-Adenosyl-L-methionine + L-Homocysteine → S-Adenosyl-L-homocysteine + H+ + L-Methionine  (cytosol)
   Genes: mmuM [b0261]

5. S-adenosylhomocysteine nucleosidase (AHCYSNS), EC 3.2.2.9
   S-Adenosyl-L-homocysteine + H2O → Adenine + S-Ribosyl-L-homocysteine  (cytosol)
   Genes: mtn [b0159]

6. S-ribosylhomocysteine cleavage enzyme (RHCCE), EC 4.4.1.21
   S-Ribosyl-L-homocysteine → 4,5-dihydroxy-2,3-pentanedione + L-Homocysteine  (cytosol)
   Genes: luxS [b2687]

7. Autoinducer-2 kinase (AI2K)
   ATP + 4,5-dihydroxy-2,3-pentanedione → ADP + (4S)-4-hydroxy-5-phosphonooxypentane-2,3-dione + H+  (cytosol)
   Genes: lsrK [b1511]

8. Phospho-AI-2 isomerase (PAI2I)
   (4S)-4-hydroxy-5-phosphonooxypentane-2,3-dione → 3-hydroxy-5-phosphonooxypentane-2,4-dione  (cytosol)
   Genes: lsrG [b1518]

9. 3-hydroxy-2,4-pentadione 5-phosphate thiolase (PAI2T)
   CoA + 3-hydroxy-5-phosphonooxypentane-2,4-dione → Acetyl-CoA + Dihydroxyacetone phosphate  (cytosol)
   Genes: lsrF [b1517]

10. L-amino acid N-acyltransferase (METNA)
   Acetyl-CoA + L-Methionine ⇌ N-Acetylmethionine + CoA + H+  (cytosol)
   Genes: mnaT [b1448]

11. 4,5-dihydroxy-2,3-pentanedione cyclization (spontaneous) (DHPTDCs2)
   4,5-dihydroxy-2,3-pentanedione → (2R,4S)-2-methyl-2,4-dihydroxydihydrofuran-3-one  (cytosol)
   Genes: none (spontaneous)

12. (2R,4S)-2-methyl-2,3,3,4-tetrahydroxytetrahydrofuran synthesis (spontaneous) (MTHTHFSs)
   H2O + (2R,4S)-2-methyl-2,4-dihydroxydihydrofuran-3-one → (2R,4S)-2-methyl-2,3,3,4-tetrahydroxytetrahydrofuran  (cytosol)
   Genes: none (spontaneous)

13. Homocysteine Methyltransferase (HCYSMT2), EC 2.1.1.10
   L-Homocysteine + S-Methyl-L-methionine → H+ + 2 L-Methionine  (cytosol)
   Genes: mmuM [b0261]

14. Methionine adenosyltransferase (METAT), EC 2.5.1.6
   ATP + H2O + L-Methionine → S-Adenosyl-L-methionine + Phosphate + Diphosphate  (cytosol)
   Genes: metK [b2942]

15. Methionine oxidation (spontaneous) (METOX1s)
   Hydrogen peroxide + L-Methionine → H2O + L-Methionine Sulfoxide  (cytosol)
   Genes: none (spontaneous)

16. L-methionine-S-oxide reductase (METSOXR1), EC 1.8.4.13, 1.8.4.14
   L-Methionine Sulfoxide + Reduced thioredoxin → H2O + L-Methionine + Oxidized thioredoxin  (cytosol)
   Genes: (trxC [b2582] and msrA [b4219]) or (trxA [b3781] and msrA [b4219]) or (bisC [b3551] and trxC [b2582]) or (bisC [b3551] and trxA [b3781])

17. Methionine oxidation 2 (spontaneous) (METOX2s)
   Hydrogen peroxide + L-Methionine → H2O + L-methionine-R-sulfoxide  (cytosol)
   Genes: none (spontaneous)

18. L-methionine-R-sulfoxide reductase (METSOXR2), EC 1.8.4.14
   L-methionine-R-sulfoxide + Reduced thioredoxin → H2O + L-Methionine + Oxidized thioredoxin  (cytosol)
   Genes: (trxC [b2582] and msrB [b1778]) or (trxA [b3781] and msrB [b1778]) or (msrC [b1832] and trxA [b3781]) or (msrC [b1832] and trxC [b2582])

19. Methionine synthase (METS), EC 2.1.1.13
   5-Methyltetrahydrofolate + L-Homocysteine → H+ + L-Methionine + 5,6,7,8-Tetrahydrofolate  (cytosol)
   Genes: metH [b4019] or metE [b3829]